CC4414_CarveMe_Model (pramotec/GSMN_chlamy): Alternate Carbon Metabolism
Organism: an organism or community that the file does not name
93 reactions and 100 genes.
The model file names no subsystems; reactions are grouped by the subsystem or pathway that their identifiers have in BiGG, VMH, KEGG or MetaCyc, so a group may be only a fragment of its pathway.

1. 2-dehydro-D-gluconate reductase (NADH)
   2-Dehydro-D-gluconate + H+ + NADH → D-Gluconate + NAD+  (cytosol)
   Genes: g8083_t1
   Rhea 27910, 27911; MetaNetX MNXR94783

2. 5-keto-D-gluconate 5-reductase
   D-Gluconate + NAD+ ⇌ 5-Dehydro-D-gluconate + H+ + NADH  (cytosol)
   Genes: g1367_t1

3. 5-dehydro-D-gluconate reductase, EC 1.1.1.69
   5-Dehydro-D-gluconate + H+ + NADPH → D-Gluconate + NADP+  (cytosol)
   Genes: g1367_t1
   Rhea 23936, 23937; KEGG R01740; MetaNetX MNXR95065

4. L-idonate 5-dehydrogenase, EC 1.1.1.264, 1.1.1.366
   5-Dehydro-D-gluconate + H+ + NADH ⇌ L-Idonate + NAD+  (cytosol)
   Rhea 21172, 21173; KEGG R05683; MetaNetX MNXR100801

5. 2-dehydro-D-gluconate reductase (NADPH), EC 1.1.1.215
   2-Dehydro-D-gluconate + H+ + NADPH → D-Gluconate + NADP+  (cytosol)
   Genes: g8083_t1
   Rhea 16653, 16654; KEGG R01739; MetaNetX MNXR94784

6. Adenosine hydrolase, EC 3.2.2.1, 3.2.2.7, 3.2.2.8
   Adenosine + H2O → Adenine + D-Ribose  (cytosol)
   Genes: g10751_t1 or g5204_t1 or g9226_t1
   Rhea 18669, 18670; KEGG R01245; MetaNetX MNXR95459

7. Ribokinase, EC 2.7.1.15
   ATP + D-Ribose → ADP + H+ + Alpha-D-Ribose 5-phosphate  (cytosol)
   Genes: g12675_t1 or g5462_t1 or g5515_t1 or g890_t1 or g9822_t1
   MetaNetX MNXR103431

8. Phosphopentomutase, EC 5.4.2.2, 5.4.2.7
   Alpha-D-Ribose 1-phosphate ⇌ Alpha-D-Ribose 5-phosphate  (cytosol)
   Genes: g11836_t1 or g1196_t1 or g5639_t1
   MetaNetX MNXR103115

9. Ribose 5-phosphate phosphatase
   H2O + Alpha-D-Ribose 5-phosphate → Phosphate + D-Ribose  (cytosol)
   Genes: g1136_t1 or g2139_t1 or g2665_t1 or g6247_t1
   MetaNetX MNXR103410

10. Alcohol dehydrogenase (methanol), EC 1.1.1.244
   Methanol + NAD+ ⇌ Formaldehyde + H+ + NADH  (cytosol)
   Genes: g16315_t1 or g16316_t1 or g7901_t1
   Rhea 19401, 19402; KEGG R00605; MetaNetX MNXR95708

11. Alcohol dehydrogenase (glycerol), EC 1.1.1.21, 1.1.1.72
   D-Glyceraldehyde + H+ + NADH ⇌ Glycerol + NAD+  (cytosol)
   Genes: g10968_t1 or g16315_t1 or g19726_t1
   Rhea 30027, 30028; KEGG R01036; MetaNetX MNXR95709

12. Glycerol kinase, EC 2.7.1.30
   ATP + Glycerol → ADP + Glycerol 3-phosphate + H+  (cytosol)
   Genes: g10345_t1
   Rhea 21644, 21645; KEGG R00847; MetaNetX MNXR100348

13. Glycerol-3-phosphate dehydrogenase (NADP), EC 1.1.1.94
   Glycerol 3-phosphate + NADP+ ⇌ Dihydroxyacetone phosphate + H+ + NADPH  (cytosol)
   Genes: g5151_t1
   Rhea 11096, 11097; KEGG R00844; MetaNetX MNXR99877

14. Alkaline phosphatase, EC 3.1.3.1, 3.1.3.2
   Dihydroxyacetone phosphate + H2O → Dihydroxyacetone + Phosphate  (cytosol)
   Genes: g1136_t1 or g14653_t1
   Rhea 51728, 51729; KEGG R01010; MetaNetX MNXR95764

15. Glycerol-3-phosphatase, EC 3.1.3.2, 3.1.3.21
   Glycerol 3-phosphate + H2O → Glycerol + Phosphate  (cytosol)
   Genes: g2665_t1
   KEGG R00841; MetaNetX MNXR99894

16. Alcohol dehydrogenase (butanol), EC 1.1.1.-
   Butanol + NAD+ ⇌ Butanal + H+ + NADH  (cytosol)
   Genes: g10968_t1
   Rhea 33199, 33200; KEGG R03544; MetaNetX MNXR95728

17. Aldehyde dehydrogenase (butanal, NAD)
   Butanal + H2O + NAD+ → Butyrate (n-C4:0) + 2 H+ + NADH  (cytosol)
   MetaNetX MNXR95755

18. Aldehyde dehydrogenase (phenylacetaldehyde, NAD), EC 1.2.1.39, 1.2.1.5
   H2O + NAD+ + Phenylacetaldehyde ⇌ 2 H+ + NADH + Phenylacetic acid  (cytosol)
   Genes: g4452_t1
   Rhea 21392, 21393; KEGG R02536; MetaNetX MNXR95743

19. Aldehyde dehydrogenase (acetaldehyde, NAD), EC 1.2.1.3, 1.2.1.5
   Acetaldehyde + H2O + NAD+ → Acetate + 2 H+ + NADH  (cytosol)
   Genes: g4452_t1
   Rhea 25294, 25295; KEGG R00710; MetaNetX MNXR95749

20. Aldehyde dehydrogenase (acetaldehyde, NADP), EC 1.2.1.-, 1.2.1.4, 1.2.1.5
   Acetaldehyde + H2O + NADP+ → Acetate + 2 H+ + NADPH  (cytosol)
   Genes: g13488_t1 or g1913_t1
   Rhea 25298, 25299; KEGG R00711; MetaNetX MNXR95750

21. Aldehyde dehydrogenase (propanal, NADP)
   H2O + NADP+ + Propanal → 2 H+ + NADPH + Propionate (n-C3:0)  (cytosol)
   Genes: g1913_t1
   MetaNetX MNXR95754

22. Acetate-CoA ligase (ADP-forming), EC 6.2.1.13
   ATP + CoA + Propionate (n-C3:0) → ADP + Phosphate + Propanoyl-CoA  (cytosol)
   Genes: g13773_t1
   MetaNetX MNXR95221

23. 2-methylcitrate synthase, EC 2.3.3.5
   H2O + Oxaloacetate + Propanoyl-CoA → 2-Methylcitrate + CoA + H+  (cytosol)
   Rhea 23780, 23781; KEGG R00931; MetaNetX MNXR101417

24. Phosphate acetyltransferase, EC 2.3.1.222, 2.3.1.8
   Phosphate + Propanoyl-CoA → CoA + Propanoyl phosphate  (cytosol)
   Genes: g14140_t1 or g17018_t1 or g5986_t1
   Rhea 28046, 28047; KEGG R00921; MetaNetX MNXR102416

25. Propionate kinase, EC 2.7.2.15
   ADP + Propanoyl phosphate ⇌ ATP + Propionate (n-C3:0)  (cytosol)
   Genes: g14099_t1 or g2255_t1
   MetaNetX MNXR95897

26. Allantoate amidohydrolase, EC 3.5.3.9
   Allantoate + 2 H2O + 2 H+ → CO2 + 2 Ammonium + (-)-Ureidoglycolate  (cytosol)
   Genes: g10507_t1 or g15997_t1 or g5254_t1
   Rhea 32279, 32280; MetaNetX MNXR95768

27. 3,5-cyclic-nucleotide phosphodiesterase
   Cyclic diguanosine monophosphate + H2O → 5-Phosphoguanylyl(3->5)guanosine + H+  (cytosol)
   Genes: g12978_t1 or g16393_t1 or g19552_t1 or g6361_t1 or g723_t1 or g8715_t1
   MetaNetX MNXR96524

28. Cytidine hydrolase, EC 3.2.2.3, 3.2.2.8
   Cytidine + H2O → Cytosine + D-Ribose  (cytosol)
   Genes: g9226_t1
   Rhea 27958, 27959; KEGG R02137; MetaNetX MNXR97040

29. 2,5-diketo-D-gluconate reductase
   2,5-diketo-D-gluconate + H+ + NADPH → 2-Dehydro-L-gulonate + NADP+  (cytosol)
   Genes: g17907_t1
   MetaNetX MNXR97489

30. 2-Dehydro-L-gulonate reductase to gluconate (NADH)
   2-Dehydro-L-gulonate + H+ + NADH → D-Gluconate + NAD+  (cytosol)
   Genes: g8083_t1
   MetaNetX MNXR94785

31. 2-Dehydro-L-gulonate reductase to gluconate (NADPH)
   2-Dehydro-L-gulonate + H+ + NADPH → D-Gluconate + NADP+  (cytosol)
   Genes: g8083_t1
   MetaNetX MNXR94786

32. 2-dehydro-L-gulonate reductase (NADH)
   2-Dehydro-L-gulonate + H+ + NADH → L-Idonate + NAD+  (cytosol)
   Genes: g8083_t1
   MetaNetX MNXR94787

33. 2-dehydro-L-gulonate reductase (NADPH)
   2-Dehydro-L-gulonate + H+ + NADPH → L-Idonate + NADP+  (cytosol)
   Genes: g8083_t1
   MetaNetX MNXR94788

34. 2,5-diketo-D-gluconate reductase (NADH)
   2,5-diketo-D-gluconate + H+ + NADH → 5-Dehydro-D-gluconate + NAD+  (cytosol)
   Genes: g8083_t1
   Rhea 30103, 30104; MetaNetX MNXR97490

35. 2,5-diketo-D-gluconate reductase (NADPH), EC 1.1.1.215
   2,5-diketo-D-gluconate + H+ + NADPH → 5-Dehydro-D-gluconate + NADP+  (cytosol)
   Genes: g8083_t1
   Rhea 27634, 27635; KEGG R08879; MetaNetX MNXR97491

36. Deoxyribokinase, EC 2.7.1.15
   ATP + Deoxyribose → 2-Deoxy-D-ribose 5-phosphate + ADP + H+  (cytosol)
   Genes: g12675_t1 or g5462_t1 or g5515_t1
   KEGG R02750; MetaNetX MNXR97781

37. Phosphopentomutase 2 (deoxyribose), EC 5.4.2.7
   2-Deoxy-D-ribose 1-phosphate ⇌ 2-Deoxy-D-ribose 5-phosphate  (cytosol)
   Rhea 25205, 25206; KEGG R02749; MetaNetX MNXR103116

38. D(-)-tartrate dehydratase, EC 4.2.1.81
   D-tartrate → H2O + Oxaloacetate  (cytosol)
   Genes: g3618_t1
   Rhea 18289, 18290; KEGG R00340; MetaNetX MNXR97802

39. D-fructose 1-phosphate phosphatase
   D-Fructose 1-phosphate + H2O → D-Fructose + Phosphate  (cytosol)
   Genes: g1136_t1 or g2139_t1 or g6247_t1

40. Hexokinase (D-fructose:ATP), EC 2.7.1.1, 2.7.1.4
   ATP + D-Fructose → ADP + D-Fructose 6-phosphate + H+  (cytosol)
   Genes: g10283_t1 or g11776_t1 or g890_t1 or g9404_t1
   KEGG R00867; MetaNetX MNXR100614

41. D-fructose 6-phosphate phosphatase
   D-Fructose 6-phosphate + H2O → D-Fructose + Phosphate  (cytosol)
   Genes: g1136_t1 or g2139_t1 or g2665_t1 or g2732_t1 or g6247_t1 or g9588_t1
   MetaNetX MNXR99077

42. Mannose-6-phosphate isomerase, EC 5.3.1.8
   D-Mannose 6-phosphate ⇌ D-Fructose 6-phosphate  (cytosol)
   Genes: g385_t1 or g9014_t1
   KEGG R01819; MetaNetX MNXR101382

43. Beta-fructofuranosidase, EC 3.2.1.26
   H2O + Sucrose 6-phosphate → D-Fructose + D-Glucose 6-phosphate  (cytosol)
   Genes: g8517_t1
   KEGG R03921; MetaNetX MNXR99590

44. Phosphoglucomutase, EC 5.4.2.2, 5.4.2.5, 5.4.2.8
   D-Glucose 1-phosphate ⇌ D-Glucose 6-phosphate  (cytosol)
   Genes: g1136_t1 or g11836_t1 or g1196_t1 or g15137_t1 or g2139_t1 or g5639_t1
   KEGG R08639; MetaNetX MNXR102548

45. Alpha,alpha-trehalose-phosphate synthase (UDP-forming), EC 2.4.1.15
   D-Glucose 6-phosphate + UDPglucose → H+ + Alpha,alpha'-Trehalose 6-phosphate + UDP  (cytosol)
   Genes: g12838_t1 and g13996_t1
   Rhea 18889, 18890; KEGG R00836, R06043; MetaNetX MNXR143415

46. Trehalose-phosphatase, EC 3.1.3.12
   H2O + Alpha,alpha'-Trehalose 6-phosphate → Phosphate + Trehalose  (cytosol)
   Genes: g673_t1 or (g12838_t1 and g13996_t1)
   Rhea 23420, 23421; KEGG R02778, R06228; MetaNetX MNXR104926

47. Maltose trehalose isomerase, EC 5.4.99.16
   Trehalose ⇌ Maltose  (cytosol)
   Rhea 15145, 15146; KEGG R01557, R06218; MetaNetX MNXR101757

48. Amylomaltase (maltotriose), EC 2.4.1.25
   Maltose + Maltotriose → D-Glucose + Maltotetraose  (cytosol)
   Genes: g3303_t1
   MetaNetX MNXR95800

49. Amylomaltase (maltotetraose), EC 2.4.1.25
   Maltose + Maltotetraose → D-Glucose + Maltopentaose  (cytosol)
   Genes: g3303_t1
   MetaNetX MNXR95801

50. Amylomaltase (maltopentaose), EC 2.4.1.25
   Maltose + Maltopentaose → D-Glucose + Maltohexaose  (cytosol)
   Genes: g3303_t1
   MetaNetX MNXR95802

51. Amylomaltase (maltohexaose), EC 2.4.1.25
   Maltose + Maltohexaose → D-Glucose + Maltoheptaose  (cytosol)
   Genes: g3303_t1
   MetaNetX MNXR95803

52. Maltooligosyltrehalose synthase (maltoheptaose)
   Maltoheptaose → Maltopentaosyltrehalose  (cytosol)
   MetaNetX MNXR101714

53. Maltooligosyltrehalose trehalohydrolase (maltopentaosyltrehalose)
   H2O + Maltopentaosyltrehalose → Maltopentaose + Trehalose  (cytosol)
   Genes: g14464_t1
   MetaNetX MNXR101709

54. Maltooligosyltrehalose synthase (maltopentaose)
   Maltopentaose → Maltotriosyltrehalose  (cytosol)
   MetaNetX MNXR101712

55. Maltooligosyltrehalose trehalohydrolase (maltotriosyltrehalose)
   H2O + Maltotriosyltrehalose → Maltotriose + Trehalose  (cytosol)
   Genes: g14464_t1
   MetaNetX MNXR101707

56. Maltodextrin glucosidase (maltotriose), EC 3.2.1.20
   H2O + Maltotriose → D-Glucose + Maltose  (cytosol)
   Genes: g5055_t1
   MetaNetX MNXR101619

57. Formyl-CoA Transferase, EC 2.8.3.16
   Formyl-CoA(4-) + Oxalate ⇌ Formate + Oxalyl-CoA  (cytosol)
   Genes: g15355_t1
   Rhea 16545, 16546; KEGG R07290; MetaNetX MNXR99616

58. Glycerol-2-phosphate phosphatase, EC 3.1.3.19
   Glycerol 2-phosphate + H2O → Glycerol + Phosphate  (cytosol)
   Genes: g6100_t1
   Rhea 13105, 13106; KEGG R01043; MetaNetX MNXR99852

59. Glucosamine-6-phosphate deaminase, EC 3.5.99.6
   D-Glucosamine 6-phosphate + H2O → D-Fructose 6-phosphate + Ammonium  (cytosol)
   KEGG R00765; MetaNetX MNXR99905

60. Galactitol-1-phosphate dehydrogenase, EC 1.1.1.251
   Galactitol 1-phosphate + NAD+ ⇌ H+ + NADH + D-Tagatose 6-phosphate  (cytosol)
   Genes: g5947_t1
   KEGG R05571; MetaNetX MNXR100275

61. Phosphogluconate phosphatase
   6-Phospho-D-gluconate + H2O → D-Gluconate + Phosphate  (cytosol)
   Genes: g1136_t1

62. 3-phosphohydroxypyruvate phosphatase
   3-Phosphohydroxypyruvate + H2O → Hydroxypyruvate + Phosphate  (cytosol)
   Genes: g3080_t1

63. Hydroxypyruvate isomerase, EC 5.3.1.22
   Hydroxypyruvate ⇌ 2-Hydroxy-3-oxopropanoate  (cytosol)
   Rhea 11952, 11953; KEGG R01394; MetaNetX MNXR100692

64. Tartronate semialdehyde reductase, EC 1.1.1.60
   2-Hydroxy-3-oxopropanoate + H+ + NADH ⇌ (R)-Glycerate + NAD+  (cytosol)
   Rhea 18845, 18846; KEGG R01745; MetaNetX MNXR100682

65. Hydroxypyruvate reductase (NADH), EC 1.1.1.26, 1.1.1.29, 1.1.1.81
   H+ + Hydroxypyruvate + NADH → (R)-Glycerate + NAD+  (cytosol)
   Genes: g10686_t1 or g12731_t1 or g2720_t1 or g306_t1 or g8083_t1
   Rhea 17905, 17906; KEGG R01388; MetaNetX MNXR100325

66. Hydroxypyruvate reductase (NADPH), EC 1.1.1.79, 1.1.1.81
   H+ + Hydroxypyruvate + NADPH → (R)-Glycerate + NADP+  (cytosol)
   Genes: g10686_t1 or g12731_t1 or g8083_t1
   Rhea 18657, 18658; KEGG R01392; MetaNetX MNXR100336

67. Myo-Inositol:oxygen oxidoreductase, EC 1.13.99.1
   Myo-Inositol + O2 ⇌ D-Glucuronate + H2O + H+  (cytosol)
   Genes: g1433_t1
   Rhea 23696, 23697; KEGG R01184; MetaNetX MNXR100839

68. B-galactosidase, EC 3.2.1.108, 3.2.1.23
   H2O + Lactose → D-Galactose + D-Glucose  (cytosol)
   Genes: g15998_t1 or g16996_t1
   Rhea 10076, 10077; KEGG R01100, R06114; MetaNetX MNXR101000

69. Galactokinase, EC 2.7.1.6
   ATP + D-Galactose ⇌ ADP + Alpha-D-Galactose 1-phosphate + H+  (cytosol)
   Genes: g10576_t1 or g1659_t1 or g4159_t1 or g5103_t1
   Rhea 13553, 13554; KEGG R01092; MetaNetX MNXR99985

70. B-galactosidase, EC 3.2.1.108, 3.2.1.23
   H2O + Lactose → D-Galactose + D-Glucose  (periplasm)
   Genes: g5588_t1
   Rhea 10076, 10077; KEGG R01100, R06114; MetaNetX MNXR101000

71. Lactaldehyde dehydrogenase, EC 1.2.1.22
   H2O + L-Lactaldehyde + NAD+ → 2 H+ + L-Lactate + NADH  (cytosol)
   Genes: g3712_t1 or g4452_t1
   Rhea 14277, 14278; KEGG R01446; MetaNetX MNXR101018

72. Lacaldehyde reductase (S-propane-1,2-diol forming), EC 1.1.1.77
   H+ + L-Lactaldehyde + NADH ⇌ (S)-Propane-1,2-diol + NAD+  (cytosol)
   Genes: g16315_t1 or g16316_t1 or g7901_t1
   Rhea 15933, 15934; KEGG R02258; MetaNetX MNXR95714

73. Lacaldehyde reductase (S-propane-1,2-diol forming)
   H+ + L-Lactaldehyde + NADPH → (S)-Propane-1,2-diol + NADP+  (cytosol)
   Genes: g63_t1

74. 3-Methylbutanoyl-CoA:(acceptor) 2,3-oxidoreductase, EC 1.3.8.4, 1.3.8.7, 1.3.99.10
   FAD + Isovaleryl-CoA ⇌ 3-Methylbut-2-enoyl-CoA + FADH2  (cytosol)
   Genes: g14843_t1
   Rhea 12276, 12277; KEGG R04095; MetaNetX MNXR95318

75. Methylisocitrate lyase, EC 4.1.3.30
   Methylisocitrate ⇌ Pyruvate + Succinate  (cytosol)
   Genes: g1071_t1 or g925_t1
   Rhea 16809, 16810; KEGG R00409; MetaNetX MNXR101415

76. 2-Oxobutanoate formate lyase, EC 2.3.1.54
   2-Oxobutanoate + CoA → Formate + Propanoyl-CoA  (cytosol)
   Genes: g13067_t1 or g326_t1
   Rhea 28054, 28055; KEGG R06987; MetaNetX MNXR102135

77. Phosphoglycolate phosphatase, EC 3.1.3.18
   2-Phosphoglycolate + H2O → Glycolate + Phosphate  (cytosol)
   Genes: g194_t1 or g2139_t1 or g693_t1
   Rhea 14369, 14370; KEGG R01334; MetaNetX MNXR102543

78. Phosphomannomutase, EC 5.4.2.8
   D-Mannose 1-phosphate ⇌ D-Mannose 6-phosphate  (cytosol)
   Genes: g11922_t1 or g6352_t1
   Rhea 11140, 11141; KEGG R01818; MetaNetX MNXR101729

79. Mannose 6-phosphate phosphatase
   H2O + D-Mannose 6-phosphate → D-Mannose + Phosphate  (cytosol)
   Genes: g2665_t1 or g6247_t1
   Rhea 28554, 28555; MetaNetX MNXR101671

80. Hexokinase (D-mannose:ATP), EC 2.7.1.1, 2.7.1.7
   ATP + D-Mannose → ADP + H+ + D-Mannose 6-phosphate  (cytosol)
   Genes: g11776_t1 or g9404_t1
   Rhea 11028, 11029; KEGG R01326; MetaNetX MNXR95795

81. Propane-1,2-diol:NADP+ 1-oxidoreductase, EC 1.1.1
   H+ + D-Lactaldehyde + NADPH → (R)-Propane-1,2-diol + NADP+  (cytosol)
   Genes: g13563_t1 or g6394_t1 or g63_t1
   MetaNetX MNXR103108

82. Ribulose-5-Phosphate Phosphatase
   H2O + D-Ribulose 5-phosphate → Phosphate + D-Ribulose  (cytosol)
   Genes: g2139_t1

83. Sucrose hydrolyzing enzyme, EC 2.4.1.10, 2.4.1.4, 2.4.1.9, 3.2.1.10, 3.2.1.20, 3.2.1.26, 3.2.1.48
   H2O + Sucrose → D-Fructose + D-Glucose  (cytosol)
   Genes: g388_t1 or g8517_t1
   KEGG R00801, R06087; MetaNetX MNXR104638

84. UDPglucose 4-epimerase, EC 5.1.3.2
   UDPglucose ⇌ UDPgalactose  (cytosol)
   Genes: g13531_t1 or g5566_t1 or g5712_t1
   Rhea 22168, 22169; KEGG R00291; MetaNetX MNXR143428

85. Uridine hydrolase, EC 3.2.2.3
   H2O + Uridine → D-Ribose + Uracil  (cytosol)
   Genes: g9226_t1
   Rhea 15577, 15578; KEGG R01080; MetaNetX MNXR105161

86. Acyl-CoA dehydrogenase (pentanoyl-CoA)
   FAD + Pentanoyl-CoA ⇌ FADH2 + Pent-2-enoyl-CoA  (cytosol)
   Rhea 43456, 43457; MetaNetX MNXR105196

87. Xylose isomerase, EC 5.3.1.5
   D-Xylose ⇌ D-Xylulose  (cytosol)
   Rhea 22816, 22817; KEGG R01432; MetaNetX MNXR105253

88. Xylulokinase, EC 2.7.1.17
   ATP + D-Xylulose → ADP + H+ + D-Xylulose 5-phosphate  (cytosol)
   Genes: g1487_t1 or g18642_t1
   Rhea 10964, 10965; KEGG R01639; MetaNetX MNXR105255

89. Gamma-glutamyl-gamma aminobutyric acid dehydrogenase, EC 1.2.1.-
   Gamma-glutamyl-gamma-butyraldehyde + H2O + NADP+ ⇌ Gamma-glutamyl-gamma aminobutyric acid + 2 H+ + NADPH  (cytosol)
   Rhea 28410, 28411; KEGG R07418; MetaNetX MNXR100113

90. Gamma-glutamyl-gamma-aminobutyric acid hydrolase, EC 3.5.1.94
   Gamma-glutamyl-gamma aminobutyric acid + H2O → 4-Aminobutanoate + L-Glutamate  (cytosol)
   Genes: g5145_t1
   Rhea 19737, 19738; KEGG R07419; MetaNetX MNXR100114

91. Gamma glutamyl putrescine synthase, EC 6.3.1.11
   ATP + L-Glutamate + Putrescine → ADP + Gamma-glutamyl-putrescine + H+ + Phosphate  (cytosol)
   MetaNetX MNXR100132

92. Gamma glutamyl putrescine oxidase
   Gamma-glutamyl-putrescine + H2O + O2 → Gamma-glutamyl-gamma-butyraldehyde + Hydrogen peroxide + Ammonium  (cytosol)
   Genes: g13828_t1 or g2009_t1 or g2304_t1
   MetaNetX MNXR100131

93. Glycine transaminase, EC 2.6.1.4, 2.6.1.44
   L-Glutamate + Glyoxylate → 2-Oxoglutarate + Glycine  (cytosol)
   Genes: g13016_t1
   Rhea 14089, 14090; KEGG R00372; MetaNetX MNXR100364